The Consensus Genome-Scale Metabolic Model of Yeast (hongzhonglu/digital_cell_course): Arachidonic acid metabolism
Organism: Saccharomyces cerevisiae S288C
6 reactions and 1 gene.

reaction | equation | compartment | EC | gene rule | PMID
r_0703: leukotriene A4 hydrolase | H2O + leukotriene A4 <=> (5S,6S)-di-HETE | cytoplasm | 3.3.2.6 | LAP2 [YNL045W] | 11601994
r_0704: leukotriene A4 hydrolase | H2O + leukotriene A4 <=> (5S,6S)-di-HETE | nucleus | 3.3.2.6 | LAP2 [YNL045W] | 11601994
r_0705: leukotriene A4 hydrolase | H2O + leukotriene A4 <=> Delta(6)-trans,Delta(8)-cis-leukotriene B4 | cytoplasm | 3.3.2.6 | LAP2 [YNL045W] | 11601994
r_0706: leukotriene A4 hydrolase | H2O + leukotriene A4 <=> Delta(6)-trans,Delta(8)-cis-leukotriene B4 | nucleus | 3.3.2.6 | LAP2 [YNL045W] | 11601994
r_0707: leukotriene A4 hydrolase | H2O + leukotriene A4 <=> leukotriene B4 | cytoplasm | 3.3.2.6 | LAP2 [YNL045W] | 11601994
r_0708: leukotriene A4 hydrolase | H2O + leukotriene A4 <=> leukotriene B4 | nucleus | 3.3.2.6 | LAP2 [YNL045W] | 11601994